# Metabolic pathways - Aeromonas oralensis (part 2 of 6)
KEGG pathway aoj01100
Organism: Aeromonas oralensis (Prokaryotes > Bacteria > other Gammaproteobacteria > Aeromonas)
Projected from a reference pathway through KEGG orthologs, so not all of it need apply to this organism.
Only part of this genome's gene assignments is listed here.

Gluconeogenesis, oxaloacetate => fructose-6P (module M00003, complete in this genome):
8. D-Fructose 1,6-bisphosphate <=> D-Fructose 6-phosphate. D-Fructose 1,6-bisphosphate + H2O <=> D-Fructose 6-phosphate + Orthophosphate (R00762, EC 3.1.3.11). Catalysed by fructose-1,6-bisphosphatase II: glpX (ACPDZI_01690); fructose-1,6-bisphosphatase I: fbp (ACPDZI_12260).

Shikimate pathway, phosphoenolpyruvate + erythrose-4P => chorismate (module M00022, complete in this genome):
1. Phosphoenolpyruvate + D-Erythrose 4-phosphate <=> 2-Dehydro-3-deoxy-D-arabino-heptonate 7-phosphate. Reaction R01826.
2. 2-Dehydro-3-deoxy-D-arabino-heptonate 7-phosphate <=> 3-Dehydroquinate. 2-Dehydro-3-deoxy-D-arabino-heptonate 7-phosphate <=> 3-Dehydroquinate + Orthophosphate (R03083, EC 4.2.3.4). Catalysed by 3-dehydroquinate synthase: aroB (ACPDZI_16355).
3. 3-Dehydroquinate <=> 3-Dehydroshikimate. 3-Dehydroquinate <=> 3-Dehydroshikimate + H2O (R03084, EC 4.2.1.10). Catalysed by 3-dehydroquinate dehydratase II: aroQ (ACPDZI_17180).
4. 3-Dehydroshikimate <=> Shikimate. Shikimate + NADP+ <=> 3-Dehydroshikimate + NADPH + H+ (R02413, EC 1.1.1.25). Catalysed by shikimate dehydrogenase: aroE (ACPDZI_00630).
5. Shikimate <=> Shikimate 3-phosphate. ATP + Shikimate <=> ADP + Shikimate 3-phosphate (R02412, EC 2.7.1.71). Catalysed by shikimate kinase: aroK (ACPDZI_16360).
6. Shikimate 3-phosphate <=> 5-O-(1-Carboxyvinyl)-3-phosphoshikimate. Phosphoenolpyruvate + Shikimate 3-phosphate <=> Orthophosphate + 5-O-(1-Carboxyvinyl)-3-phosphoshikimate (R03460, EC 2.5.1.19). Catalysed by 3-phosphoshikimate 1-carboxyvinyltransferase: aroA (ACPDZI_12390).
7. 5-O-(1-Carboxyvinyl)-3-phosphoshikimate <=> Chorismate. 5-O-(1-Carboxyvinyl)-3-phosphoshikimate <=> Chorismate + Orthophosphate (R01714, EC 4.2.3.5). Catalysed by chorismate synthase: aroC (ACPDZI_11590).

Glyoxylate cycle (module M00012, complete in this genome):
1. Acetyl-CoA + Oxaloacetate <=> Citrate. Reaction R00351 (prpC), as in step 1 of module M00010.
2. Citrate <=> cis-Aconitate. Reaction R01325 (acnB), as in step 2 of module M00010.
3. cis-Aconitate <=> Isocitrate. Reaction R01900 (acnB), as in step 2 of module M00010.
4. Isocitrate <=> Glyoxylate. Isocitrate <=> Succinate + Glyoxylate (R00479, EC 4.1.3.1). Catalysed by isocitrate/methylisocitrate lyase: aceA (ACPDZI_07670).
5. Acetyl-CoA + Glyoxylate <=> (S)-Malate. (S)-Malate + CoA <=> Acetyl-CoA + H2O + Glyoxylate (R00472, EC 2.3.3.9). Catalysed by malate synthase: aceB (ACPDZI_07675).
6. (S)-Malate <=> Oxaloacetate. (S)-Malate + NAD+ <=> Oxaloacetate + NADH + H+ (R00342, EC 1.1.1.37). Catalysed by malate dehydrogenase: mdh (ACPDZI_02710).

Adenine ribonucleotide degradation, AMP => Urate (module M00958, complete in this genome):
1. AMP <=> IMP. Reaction R00181.
2. IMP <=> Inosine. IMP + H2O <=> Inosine + Orthophosphate (R01126, EC 3.1.3.5, 3.1.3.-). Catalysed by 5'-nucleotidase: ACPDZI_13465; 5'/3'-nucleotidase: surE (ACPDZI_03905); GMP/IMP 5'-nucleotidase: yrfG (ACPDZI_02275).
3. From the substrate of step 1: AMP <=> Adenosine. AMP + H2O <=> Adenosine + Orthophosphate (R00183, EC 3.1.3.5). Catalysed by 5'-nucleotidase: ACPDZI_13465; 5'/3'-nucleotidase: surE.
4. Adenosine <=> Inosine. Adenosine + H2O <=> Inosine + Ammonia (R01560, EC 3.5.4.4). Catalysed by adenosine deaminase: add (ACPDZI_00665).
5. Inosine <=> Hypoxanthine. Inosine + Orthophosphate <=> Hypoxanthine + alpha-D-Ribose 1-phosphate (R01863, EC 2.4.2.1). Catalysed by purine-nucleoside phosphorylase: xapA (ACPDZI_04620); purine-nucleoside phosphorylase: deoD (ACPDZI_15415), deoD (ACPDZI_19025).
6. Hypoxanthine <=> Xanthine. Hypoxanthine + NAD+ + H2O <=> Xanthine + NADH + H+ (R01768, EC 1.17.1.4). Catalysed by xanthine dehydrogenase molybdenum-binding subunit: xdhA (ACPDZI_10625); xanthine dehydrogenase FAD-binding subunit: xdhB (ACPDZI_10630); xanthine dehydrogenase iron-sulfur-binding subunit: xdhC (ACPDZI_10635).
7. Xanthine <=> Urate. Xanthine + NAD+ + H2O <=> Urate + NADH + H+ (R02103, EC 1.17.1.4). Catalysed by xanthine dehydrogenase molybdenum-binding subunit: xdhA; xanthine dehydrogenase FAD-binding subunit: xdhB; xanthine dehydrogenase iron-sulfur-binding subunit: xdhC.

UDP-MurNAc biosynthesis, Fru-6P => UDP-MurNAc (module M00995, complete in this genome):
1. D-Fructose 6-phosphate <=> D-Glucosamine 6-phosphate. L-Glutamine + D-Fructose 6-phosphate <=> L-Glutamate + D-Glucosamine 6-phosphate (R00768, EC 2.6.1.16). Catalysed by glutamine---fructose-6-phosphate transaminase (isomerizing): glmS (ACPDZI_22775).
2. D-Glucosamine 6-phosphate <=> alpha-D-Glucosamine 1-phosphate. Reaction R02060.
3. alpha-D-Glucosamine 1-phosphate <=> N-Acetyl-alpha-D-glucosamine 1-phosphate. Acetyl-CoA + alpha-D-Glucosamine 1-phosphate <=> CoA + N-Acetyl-alpha-D-glucosamine 1-phosphate (R05332, EC 2.3.1.157). Catalysed by bifunctional UDP-N-acetylglucosamine pyrophosphorylase / glucosamine-1-phosphate N-acetyltransferase: glmU (ACPDZI_22745).
4. N-Acetyl-alpha-D-glucosamine 1-phosphate <=> UDP-N-acetyl-alpha-D-glucosamine. UTP + N-Acetyl-alpha-D-glucosamine 1-phosphate <=> Diphosphate + UDP-N-acetyl-alpha-D-glucosamine (R00416, EC 2.7.7.23). Catalysed by bifunctional UDP-N-acetylglucosamine pyrophosphorylase / glucosamine-1-phosphate N-acetyltransferase: glmU.
5. UDP-N-acetyl-alpha-D-glucosamine <=> UDP-N-acetyl-3-(1-carboxyvinyl)-D-glucosamine. Phosphoenolpyruvate + UDP-N-acetyl-alpha-D-glucosamine <=> UDP-N-acetyl-3-(1-carboxyvinyl)-D-glucosamine + Orthophosphate (R00660, EC 2.5.1.7). Catalysed by UDP-N-acetylglucosamine 1-carboxyvinyltransferase: murA (ACPDZI_20515).
6. UDP-N-acetyl-3-(1-carboxyvinyl)-D-glucosamine <=> UDP-N-acetylmuramate. UDP-N-acetylmuramate + NAD+ <=> UDP-N-acetyl-3-(1-carboxyvinyl)-D-glucosamine + NADH + H+ (R03191, EC 1.3.1.98). Catalysed by UDP-N-acetylmuramate dehydrogenase: murB (ACPDZI_21060). Alternatively: UDP-N-acetylmuramate + NADP+ <=> UDP-N-acetyl-3-(1-carboxyvinyl)-D-glucosamine + NADPH + H+ (R03192, EC 1.3.1.98). Catalysed by UDP-N-acetylmuramate dehydrogenase: murB.

Methylcitrate cycle (module M00982, complete in this genome):
1. Oxaloacetate + Propanoyl-CoA <=> 2-Methylcitrate. 2-Methylcitrate + CoA <=> Propanoyl-CoA + Oxaloacetate + H2O (R00931, EC 2.3.3.5). Catalysed by 2-methylcitrate synthase: prpC.
2. 2-Methylcitrate <=> 2-Methyl-trans-aconitate. Reaction R11263.
3. 2-Methyl-trans-aconitate <=> (Z)-But-2-ene-1,2,3-tricarboxylate. Reaction R11264.
4. (Z)-But-2-ene-1,2,3-tricarboxylate <=> (2S,3R)-3-Hydroxybutane-1,2,3-tricarboxylate. (2S,3R)-3-Hydroxybutane-1,2,3-tricarboxylate <=> (Z)-But-2-ene-1,2,3-tricarboxylate + H2O (R04425, EC 4.2.1.99). Catalysed by aconitate hydratase 2 / 2-methylisocitrate dehydratase: acnB.
5. (2S,3R)-3-Hydroxybutane-1,2,3-tricarboxylate <=> Succinate. (2S,3R)-3-Hydroxybutane-1,2,3-tricarboxylate <=> Pyruvate + Succinate (R00409, EC 4.1.3.30). Catalysed by isocitrate/methylisocitrate lyase: aceA; methylisocitrate lyase: prpB (ACPDZI_11050).
6. Succinate <=> Fumarate. Quinone + Succinate <=> Hydroquinone + Fumarate (R02164, EC 1.3.5.1). Catalysed by succinate dehydrogenase flavoprotein subunit: sdhA (ACPDZI_09705); succinate dehydrogenase membrane anchor subunit: sdhD (ACPDZI_23405); succinate dehydrogenase flavoprotein subunit: frdA (ACPDZI_16455); succinate dehydrogenase subunit D: frdD (ACPDZI_16470).
7. Fumarate <=> (S)-Malate. (S)-Malate <=> Fumarate + H2O (R01082, EC 4.2.1.2). Catalysed by fumarate hydratase, class II: fumC (ACPDZI_16910).
8. (S)-Malate <=> Oxaloacetate. Reaction R00342 (mdh), as in step 6 of module M00012.

Pyrimidine ribonucleotide biosynthesis, UMP => UDP/UTP,CDP/CTP (module M00052, complete in this genome):
1. UMP <=> UDP. ATP + UMP <=> ADP + UDP (R00158, EC 2.7.4.22). Catalysed by uridylate kinase: pyrH (ACPDZI_05635).
2. UDP <=> UTP. ATP + UDP <=> ADP + UTP (R00156, EC 2.7.4.6). Catalysed by nucleoside-diphosphate kinase: ndk (ACPDZI_08795).
3. UTP <=> CTP. ATP + UTP + Ammonia <=> ADP + Orthophosphate + CTP (R00571, EC 6.3.4.2). Catalysed by CTP synthase: pyrG (ACPDZI_03875). Alternatively: ATP + UTP + L-Glutamine + H2O <=> ADP + Orthophosphate + CTP + L-Glutamate (R00573, EC 6.3.4.2). Catalysed by CTP synthase: pyrG.
4. CTP <=> CDP. ATP + CDP <=> ADP + CTP (R00570, EC 2.7.4.6). Catalysed by nucleoside-diphosphate kinase: ndk.

ADP-LDmanHep biosynthesis, sedoheptulose-7P => ADP-LDmanHep (module M00064, complete in this genome):
1. Sedoheptulose 7-phosphate <=> D-glycero-beta-D-manno-Heptose 7-phosphate (R05645, EC 5.3.1.28). Catalysed by D-sedoheptulose 7-phosphate isomerase: lpcA (ACPDZI_14540).
2. D-glycero-beta-D-manno-Heptose 7-phosphate <=> D-glycero-beta-D-manno-Heptose 1,7-bisphosphate. ATP + D-glycero-beta-D-manno-Heptose 7-phosphate <=> ADP + D-glycero-beta-D-manno-Heptose 1,7-bisphosphate (R05646, EC 2.7.1.167). Catalysed by D-beta-D-heptose 7-phosphate kinase / D-beta-D-heptose 1-phosphate adenosyltransferase: hldE (ACPDZI_19440).
3. D-glycero-beta-D-manno-Heptose 1,7-bisphosphate <=> D-glycero-beta-D-manno-Heptose 1-phosphate. D-glycero-beta-D-manno-Heptose 1,7-bisphosphate + H2O <=> D-glycero-beta-D-manno-Heptose 1-phosphate + Orthophosphate (R05647, EC 3.1.3.82). Catalysed by D-glycero-D-manno-heptose 1,7-bisphosphate phosphatase: gmhB (ACPDZI_20940).
4. D-glycero-beta-D-manno-Heptose 1-phosphate <=> ADP-D-glycero-beta-D-manno-heptose. ATP + D-glycero-beta-D-manno-Heptose 1-phosphate <=> Diphosphate + ADP-D-glycero-beta-D-manno-heptose (R05644, EC 2.7.7.70). Catalysed by D-beta-D-heptose 7-phosphate kinase / D-beta-D-heptose 1-phosphate adenosyltransferase: hldE.
5. ADP-D-glycero-beta-D-manno-heptose <=> ADP-L-glycero-beta-D-manno-heptose (R05176, EC 5.1.3.20). Catalysed by ADP-L-glycero-D-manno-heptose 6-epimerase: rfaD (ACPDZI_22140).

Citrate cycle, second carbon oxidation, 2-oxoglutarate => oxaloacetate (module M00011, complete in this genome):
1. 2-Oxoglutarate + Enzyme N6-(lipoyl)lysine => [Dihydrolipoyllysine-residue succinyltransferase] S-succinyldihydrolipoyllysine. 2-Oxoglutarate + Thiamin diphosphate <=> 3-Carboxy-1-hydroxypropyl-ThPP + CO2 (R00621, EC 1.2.4.2). Catalysed by 2-oxoglutarate dehydrogenase E1 component: sucA (ACPDZI_09715). Then: 3-Carboxy-1-hydroxypropyl-ThPP + Enzyme N6-(lipoyl)lysine <=> [Dihydrolipoyllysine-residue succinyltransferase] S-succinyldihydrolipoyllysine + Thiamin diphosphate (R03316, EC 1.2.4.2). Catalysed by 2-oxoglutarate dehydrogenase E1 component: sucA. Alternatively: 2-Oxoglutarate + Enzyme N6-(lipoyl)lysine <=> [Dihydrolipoyllysine-residue succinyltransferase] S-succinyldihydrolipoyllysine + CO2 (R01700, EC 1.2.4.2). Catalysed by 2-oxoglutarate dehydrogenase E1 component: sucA.
2. [Dihydrolipoyllysine-residue succinyltransferase] S-succinyldihydrolipoyllysine => Succinyl-CoA + Enzyme N6-(dihydrolipoyl)lysine. Succinyl-CoA + Enzyme N6-(dihydrolipoyl)lysine <=> CoA + [Dihydrolipoyllysine-residue succinyltransferase] S-succinyldihydrolipoyllysine (R02570, EC 2.3.1.61). Catalysed by 2-oxoglutarate dehydrogenase E2 component (dihydrolipoamide succinyltransferase): odhB (ACPDZI_09720).
3. Enzyme N6-(dihydrolipoyl)lysine <=> Enzyme N6-(lipoyl)lysine. Enzyme N6-(dihydrolipoyl)lysine + NAD+ <=> Enzyme N6-(lipoyl)lysine + NADH + H+ (R07618, EC 1.8.1.4). Catalysed by dihydrolipoyl dehydrogenase: lpdA (ACPDZI_19900).
4. Succinyl-CoA <=> Succinate. ATP + Succinate + CoA <=> ADP + Orthophosphate + Succinyl-CoA (R00405, EC 6.2.1.5). Catalysed by succinyl-CoA synthetase alpha subunit: sucD (ACPDZI_09730); succinyl-CoA synthetase beta subunit: sucC (ACPDZI_09725).
5. Succinate <=> Fumarate. Reaction R02164 (sdhA, sdhD, frdA, frdD), as in step 6 of module M00982.
6. Fumarate <=> (S)-Malate. Reaction R01082 (fumC), as in step 7 of module M00982.
7. (S)-Malate <=> Oxaloacetate. Reaction R00342 (mdh), as in step 6 of module M00012.

Biotin biosynthesis, pimeloyl-ACP/CoA => biotin (module M00123, complete in this genome):
1. Pimeloyl-[acyl-carrier protein] <=> 8-Amino-7-oxononanoate. Pimeloyl-[acyl-carrier protein] + L-Alanine <=> 8-Amino-7-oxononanoate + Acyl-carrier protein + CO2 (R10124, EC 2.3.1.47). Catalysed by 8-amino-7-oxononanoate synthase: bioF (ACPDZI_07170).
2. New starting compound: Pimeloyl-CoA <=> 8-Amino-7-oxononanoate. Pimeloyl-CoA + L-Alanine <=> 8-Amino-7-oxononanoate + CoA + CO2 (R03210, EC 2.3.1.47). Catalysed by 8-amino-7-oxononanoate synthase: bioF.
3. 8-Amino-7-oxononanoate <=> 7,8-Diaminononanoate. S-Adenosyl-L-methionine + 8-Amino-7-oxononanoate <=> S-Adenosyl-4-methylthio-2-oxobutanoate + 7,8-Diaminononanoate (R03231, EC 2.6.1.62). Catalysed by adenosylmethionine---8-amino-7-oxononanoate aminotransferase: bioA (ACPDZI_07160).
4. 7,8-Diaminononanoate <=> Dethiobiotin. ATP + 7,8-Diaminononanoate + CO2 <=> ADP + Orthophosphate + Dethiobiotin (R03182, EC 6.3.3.3). Catalysed by dethiobiotin synthetase: bioD (ACPDZI_07180).
5. Dethiobiotin <=> Biotin. Dethiobiotin + Sulfur donor + 2 S-Adenosyl-L-methionine + 2 e- + 2 H+ <=> Biotin + 2 L-Methionine + 2 5'-Deoxyadenosine (R01078, EC 2.8.1.6). Catalysed by biotin synthase: bioB (ACPDZI_07165).

Pyrimidine deoxyribonucleotide biosynthesis, UDP => dTTP (module M00938, complete in this genome):
1. UDP <=> dUDP. dUDP + Thioredoxin disulfide + H2O <=> Thioredoxin + UDP (R02018, EC 1.17.4.1). Catalysed by ribonucleoside-diphosphate reductase beta chain: nrdB (ACPDZI_11465).
2. dUDP <=> dUTP. ATP + dUDP <=> ADP + dUTP (R02331, EC 2.7.4.6). Catalysed by nucleoside-diphosphate kinase: ndk.
3. dUTP <=> dUMP. dUTP + H2O <=> dUMP + Diphosphate (R02100, EC 3.6.1.23). Catalysed by dUTP diphosphatase: dut (ACPDZI_00070).
4. dUMP <=> dTMP. Reaction R02101 or R06613.
5. dTMP <=> dTDP. ATP + dTMP <=> ADP + dTDP (R02094, EC 2.7.4.9). Catalysed by dTMP kinase: tmk (ACPDZI_11005).
6. dTDP <=> dTTP. ATP + dTDP <=> ADP + dTTP (R02093, EC 2.7.4.6). Catalysed by nucleoside-diphosphate kinase: ndk.

Leucine degradation, leucine => acetoacetate + acetyl-CoA (module M00036, complete in this genome):
1. L-Leucine <=> 4-Methyl-2-oxopentanoate. Reaction R01090.
2. 4-Methyl-2-oxopentanoate + Enzyme N6-(lipoyl)lysine => [Dihydrolipoyllysine-residue (2-methylpropanoyl)transferase] S-(3-methylbutanoyl)dihydrolipoyllysine. 4-Methyl-2-oxopentanoate + Thiamin diphosphate <=> 3-Methyl-1-hydroxybutyl-ThPP + CO2 (R07601, EC 1.2.4.4). Catalysed by 2-oxoisovalerate dehydrogenase E1 component subunit alpha: pdhA (ACPDZI_14740). Then: 3-Methyl-1-hydroxybutyl-ThPP + Enzyme N6-(lipoyl)lysine <=> [Dihydrolipoyllysine-residue (2-methylpropanoyl)transferase] S-(3-methylbutanoyl)dihydrolipoyllysine + Thiamin diphosphate (R07602, EC 1.2.4.4). Catalysed by 2-oxoisovalerate dehydrogenase E1 component subunit alpha: pdhA.
3. [Dihydrolipoyllysine-residue (2-methylpropanoyl)transferase] S-(3-methylbutanoyl)dihydrolipoyllysine <=> 3-Methylbutanoyl-CoA + Enzyme N6-(dihydrolipoyl)lysine. Reaction R04097.
4. Enzyme N6-(dihydrolipoyl)lysine <=> Enzyme N6-(lipoyl)lysine. Reaction R07618 (lpdA), as in step 3 of module M00011.
5. From the product of step 3: 3-Methylbutanoyl-CoA <=> 3-Methylcrotonyl-CoA. Reaction R04095.
6. 3-Methylcrotonyl-CoA <=> 3-Methylglutaconyl-CoA. ATP + 3-Methylcrotonyl-CoA + HCO3- <=> ADP + Orthophosphate + 3-Methylglutaconyl-CoA (R04138, EC 6.4.1.4). Catalysed by 3-methylcrotonyl-CoA carboxylase alpha subunit: ACPDZI_23415; 3-methylcrotonyl-CoA carboxylase beta subunit: ACPDZI_10080.
7. 3-Methylglutaconyl-CoA <=> (S)-3-Hydroxy-3-methylglutaryl-CoA. Reaction R02085.
8. (S)-3-Hydroxy-3-methylglutaryl-CoA <=> Acetoacetate. Reaction R01360.

Pentose phosphate pathway, non-oxidative phase, fructose-6P => ribose-5P (module M00007, complete in this genome):
1. D-Fructose 6-phosphate + D-Glyceraldehyde 3-phosphate <=> D-Erythrose 4-phosphate + D-Xylulose 5-phosphate (R01067, EC 2.2.1.1). Catalysed by transketolase: tkt (ACPDZI_16025).
2. D-Erythrose 4-phosphate + D-Fructose 6-phosphate <=> Sedoheptulose 7-phosphate + D-Glyceraldehyde 3-phosphate. Sedoheptulose 7-phosphate + D-Glyceraldehyde 3-phosphate <=> D-Erythrose 4-phosphate + D-Fructose 6-phosphate (R08575, EC 2.2.1.2). Catalysed by transaldolase: tal (ACPDZI_16105).
3. Sedoheptulose 7-phosphate + D-Glyceraldehyde 3-phosphate <=> D-Ribose 5-phosphate + D-Xylulose 5-phosphate (R01641, EC 2.2.1.1). Catalysed by transketolase: tkt.
4. D-Xylulose 5-phosphate <=> D-Ribulose 5-phosphate. Reaction R01529.
5. D-Ribulose 5-phosphate <=> D-Ribose 5-phosphate. D-Ribose 5-phosphate <=> D-Ribulose 5-phosphate (R01056, EC 5.3.1.6). Catalysed by ribose 5-phosphate isomerase A: rpiA (ACPDZI_14080).

Glycine cleavage system (module M00621, complete in this genome):
1. Glycine + Lipoylprotein <=> [Protein]-S8-aminomethyldihydrolipoyllysine + CO2 (R03425, EC 1.4.4.2). Catalysed by glycine cleavage system P protein (glycine dehydrogenase): gcvP (ACPDZI_08630).
2. [Protein]-S8-aminomethyldihydrolipoyllysine + Tetrahydrofolate <=> Dihydrolipoylprotein + 5,10-Methylenetetrahydrofolate + Ammonia (R04125, EC 2.1.2.10). Catalysed by glycine cleavage system T protein (aminomethyltransferase): gcvT (ACPDZI_08620).
3. Dihydrolipoylprotein <=> Lipoylprotein. Dihydrolipoylprotein + NAD+ <=> Lipoylprotein + NADH + H+ (R03815, EC 1.8.1.4). Catalysed by dihydrolipoyl dehydrogenase: lpdA.
4. From the substrate of step 2: Glycine + Tetrahydrofolate <=> Ammonia + 5,10-Methylenetetrahydrofolate. Glycine + Tetrahydrofolate + NAD+ <=> 5,10-Methylenetetrahydrofolate + Ammonia + CO2 + NADH + H+ (R01221, EC 1.4.1.27). Catalysed by glycine cleavage system P protein (glycine dehydrogenase): gcvP; dihydrolipoyl dehydrogenase: lpdA; glycine cleavage system T protein (aminomethyltransferase): gcvT; glycine cleavage system H protein: gcvH (ACPDZI_08625).

Leucine biosynthesis, 2-oxoisovalerate => 2-oxoisocaproate (module M00432, complete in this genome):
1. 3-Methyl-2-oxobutanoic acid + Acetyl-CoA <=> alpha-Isopropylmalate. alpha-Isopropylmalate + CoA <=> Acetyl-CoA + 3-Methyl-2-oxobutanoic acid + H2O (R01213, EC 2.3.3.13). Catalysed by 2-isopropylmalate synthase: leuA (ACPDZI_04220), leuA (ACPDZI_14045).
2. alpha-Isopropylmalate => (2R,3S)-3-Isopropylmalate. alpha-Isopropylmalate <=> 2-Isopropylmaleate + H2O (R03968, EC 4.2.1.33). Catalysed by 3-isopropylmalate/(R)-2-methylmalate dehydratase large subunit: leuC (ACPDZI_04205); 3-isopropylmalate/(R)-2-methylmalate dehydratase small subunit: leuD (ACPDZI_04200). Then: (2R,3S)-3-Isopropylmalate <=> 2-Isopropylmaleate + H2O (R04001, EC 4.2.1.33). Catalysed by 3-isopropylmalate/(R)-2-methylmalate dehydratase large subunit: leuC; 3-isopropylmalate/(R)-2-methylmalate dehydratase small subunit: leuD.
3. (2R,3S)-3-Isopropylmalate <=> 4-Methyl-2-oxopentanoate. (2R,3S)-3-Isopropylmalate + NAD+ <=> (2S)-2-Isopropyl-3-oxosuccinate + NADH + H+ (R04426, EC 1.1.1.85). Catalysed by 3-isopropylmalate dehydrogenase: leuB (ACPDZI_04210). Then: 4-Methyl-2-oxopentanoate + CO2 <=> (2S)-2-Isopropyl-3-oxosuccinate (R01652). Non-enzymatic.

Pyruvate oxidation, pyruvate => acetyl-CoA (module M00307, complete in this genome):
1. Pyruvate + Thiamin diphosphate => 2-(alpha-Hydroxyethyl)thiamine diphosphate. Pyruvate + Thiamin diphosphate <=> 2-(alpha-Hydroxyethyl)thiamine diphosphate + CO2 (R00014, EC 2.2.1.6). Catalysed by acetolactate synthase I/III small subunit: ilvN; acetolactate synthase II small subunit: ilvM.
2. 2-(alpha-Hydroxyethyl)thiamine diphosphate + Enzyme N6-(lipoyl)lysine => [Dihydrolipoyllysine-residue acetyltransferase] S-acetyldihydrolipoyllysine + Thiamin diphosphate. Reaction R03270.
3. [Dihydrolipoyllysine-residue acetyltransferase] S-acetyldihydrolipoyllysine => Acetyl-CoA + Enzyme N6-(dihydrolipoyl)lysine. Acetyl-CoA + Enzyme N6-(dihydrolipoyl)lysine <=> CoA + [Dihydrolipoyllysine-residue acetyltransferase] S-acetyldihydrolipoyllysine (R02569, EC 2.3.1.12). Catalysed by pyruvate dehydrogenase E2 component (dihydrolipoyllysine-residue acetyltransferase): aceF (ACPDZI_19905).
  Alternative to steps 1-3: Pyruvate <=> Acetyl-CoA. Pyruvate + CoA + NAD+ <=> Acetyl-CoA + CO2 + NADH + H+ (R00209, EC 1.2.1.104). Catalysed by dihydrolipoyl dehydrogenase: lpdA; pyruvate dehydrogenase E2 component (dihydrolipoyllysine-residue acetyltransferase): aceF. Alternatively: 2 Reduced ferredoxin + Acetyl-CoA + CO2 + 2 H+ <=> 2 Oxidized ferredoxin + Pyruvate + CoA (R01196, EC 1.2.7.1). Catalysed by pyruvate-ferredoxin/flavodoxin oxidoreductase: nifJ (ACPDZI_16280). Alternatively: Pyruvate + CoA + Oxidized flavodoxin <=> Acetyl-CoA + CO2 + Reduced flavodoxin (R10866, EC 1.2.8.1). Catalysed by pyruvate-ferredoxin/flavodoxin oxidoreductase: nifJ.
4. Enzyme N6-(dihydrolipoyl)lysine <=> Enzyme N6-(lipoyl)lysine. Reaction R07618 (lpdA), as in step 3 of module M00011.

Guanine ribonucleotide degradation, GMP => Urate (module M00959, complete in this genome):
1. GMP <=> Guanosine. GMP + H2O <=> Guanosine + Orthophosphate (R01227, EC 3.1.3.5, 3.1.3.-). Catalysed by 5'-nucleotidase: ACPDZI_13465; 5'/3'-nucleotidase: surE; GMP/IMP 5'-nucleotidase: yrfG.
2. Guanosine <=> Guanine. Guanosine + Orthophosphate <=> Guanine + alpha-D-Ribose 1-phosphate (R02147, EC 2.4.2.1). Catalysed by purine-nucleoside phosphorylase: xapA; purine-nucleoside phosphorylase: deoD.
3. Guanine <=> Xanthine. Guanine + H2O <=> Xanthine + Ammonia (R01676, EC 3.5.4.3). Catalysed by guanine deaminase: guaD (ACPDZI_10615).
4. Xanthine <=> Urate. Reaction R02103 (xdhA, xdhB, xdhC), as in step 7 of module M00958.

Tryptophan biosynthesis, chorismate => tryptophan (module M00023, complete in this genome):
1. Chorismate <=> Anthranilate. Chorismate + Ammonia <=> Anthranilate + Pyruvate + H2O (R00985, EC 4.1.3.27). Catalysed by anthranilate synthase component II: ACPDZI_23525. Alternatively: Chorismate + L-Glutamine <=> Anthranilate + Pyruvate + L-Glutamate (R00986, EC 4.1.3.27). Catalysed by anthranilate synthase component II: ACPDZI_23525.
2. Anthranilate <=> N-(5-Phospho-D-ribosyl)anthranilate. Reaction R01073.
3. N-(5-Phospho-D-ribosyl)anthranilate <=> 1-(2-Carboxyphenylamino)-1-deoxy-D-ribulose 5-phosphate. Reaction R03509.
4. 1-(2-Carboxyphenylamino)-1-deoxy-D-ribulose 5-phosphate <=> Indoleglycerol phosphate. Reaction R03508.
5. Indoleglycerol phosphate <=> L-Tryptophan. L-Serine + Indoleglycerol phosphate <=> L-Tryptophan + D-Glyceraldehyde 3-phosphate + H2O (R02722, EC 4.2.1.20). Catalysed by tryptophan synthase alpha chain: trpA (ACPDZI_14955).

Phenylalanine biosynthesis, chorismate => phenylpyruvate => phenylalanine (module M00024, complete in this genome):
1. Chorismate <=> Prephenate (R01715, EC 5.4.99.5). Catalysed by chorismate mutase / prephenate dehydratase: pheA (ACPDZI_05185); chorismate mutase / prephenate dehydrogenase: tyrA (ACPDZI_08250).
2. Prephenate <=> Phenylpyruvate. Prephenate <=> Phenylpyruvate + H2O + CO2 (R01373, EC 4.2.1.51). Catalysed by chorismate mutase / prephenate dehydratase: pheA.
3. Phenylpyruvate <=> L-Phenylalanine. L-Phenylalanine + 2-Oxoglutarate <=> Phenylpyruvate + L-Glutamate (R00694, EC 2.6.1.9). Catalysed by histidinol-phosphate aminotransferase: hisC (ACPDZI_10715).

Tyrosine biosynthesis, chorismate => HPP => tyrosine (module M00025, complete in this genome):
1. Chorismate <=> Prephenate. Reaction R01715 (pheA, tyrA), as in step 1 of module M00024.
2. Prephenate <=> 3-(4-Hydroxyphenyl)pyruvate. Prephenate + NAD+ <=> 3-(4-Hydroxyphenyl)pyruvate + CO2 + NADH + H+ (R01728, EC 1.3.1.12). Catalysed by chorismate mutase / prephenate dehydrogenase: tyrA.
3. 3-(4-Hydroxyphenyl)pyruvate <=> L-Tyrosine. L-Tyrosine + 2-Oxoglutarate <=> 3-(4-Hydroxyphenyl)pyruvate + L-Glutamate (R00734, EC 2.6.1.9). Catalysed by histidinol-phosphate aminotransferase: hisC.

CMP-KDO biosynthesis, ribulose-5P => CMP-KDO (module M00063, complete in this genome):
1. D-Ribulose 5-phosphate <=> D-Arabinose 5-phosphate. Reaction R01530.
2. D-Arabinose 5-phosphate <=> 3-Deoxy-D-manno-octulosonate 8-phosphate. 3-Deoxy-D-manno-octulosonate 8-phosphate + Orthophosphate <=> Phosphoenolpyruvate + D-Arabinose 5-phosphate + H2O (R03254, EC 2.5.1.55). Catalysed by 2-dehydro-3-deoxyphosphooctonate aldolase (KDO 8-P synthase): kdsA (ACPDZI_16135).
3. 3-Deoxy-D-manno-octulosonate 8-phosphate <=> 3-Deoxy-D-manno-octulosonate. 3-Deoxy-D-manno-octulosonate 8-phosphate + H2O <=> 3-Deoxy-D-manno-octulosonate + Orthophosphate (R03350, EC 3.1.3.45). Catalysed by 3-deoxy-D-manno-octulosonate 8-phosphate phosphatase (KDO 8-P phosphatase): kdsC (ACPDZI_20475).
4. 3-Deoxy-D-manno-octulosonate <=> CMP-3-deoxy-D-manno-octulosonate. CTP + 3-Deoxy-D-manno-octulosonate <=> Diphosphate + CMP-3-deoxy-D-manno-octulosonate (R03351, EC 2.7.7.38). Catalysed by 3-deoxy-manno-octulosonate cytidylyltransferase (CMP-KDO synthetase): kdsB (ACPDZI_14355).

Assimilatory sulfate reduction, sulfate => H2S (module M00176, complete in this genome):
1. Sulfate <=> Adenylyl sulfate. ATP + Sulfate <=> Diphosphate + Adenylyl sulfate (R00529, EC 2.7.7.4). Catalysed by sulfate adenylyltransferase subunit 1: cysN (ACPDZI_18400); sulfate adenylyltransferase subunit 2: cysD (ACPDZI_18405).
2. Adenylyl sulfate <=> 3'-Phosphoadenylyl sulfate. ATP + Adenylyl sulfate <=> ADP + 3'-Phosphoadenylyl sulfate (R00509, EC 2.7.1.25). Catalysed by adenylylsulfate kinase: cysC (ACPDZI_18390).
3. 3'-Phosphoadenylyl sulfate <=> Sulfite. Reaction R02021.
4. Sulfite <=> Hydrogen sulfide. Hydrogen sulfide + 3 NADP+ + 3 H2O <=> Sulfite + 3 NADPH + 3 H+ (R00858, EC 1.8.1.2). Catalysed by sulfite reductase (NADPH) hemoprotein beta-component: cysI (ACPDZI_17325).

Galactose degradation, Leloir pathway, galactose => alpha-D-glucose-1P (module M00632, complete in this genome):
1. D-Galactose <=> alpha-D-Galactose (R10619, EC 5.1.3.3). Catalysed by aldose 1-epimerase: galM (ACPDZI_21400).
2. alpha-D-Galactose <=> alpha-D-Galactose 1-phosphate. ATP + alpha-D-Galactose <=> ADP + alpha-D-Galactose 1-phosphate (R01092, EC 2.7.1.6). Catalysed by galactokinase: galK (ACPDZI_21395).
3. alpha-D-Galactose 1-phosphate + UDP-glucose <=> UDP-alpha-D-galactose + D-Glucose 1-phosphate. Reaction R00955.
4. UDP-alpha-D-galactose <=> UDP-glucose. UDP-glucose <=> UDP-alpha-D-galactose (R00291, EC 5.1.3.2). Catalysed by UDP-glucose 4-epimerase: galE (ACPDZI_05290), galE (ACPDZI_21385).

dTDP-L-Rha biosynthesis, Glc-1P => dTDP-L-Rha (module M00793, complete in this genome):
1. D-Glucose 1-phosphate <=> dTDP-glucose. Reaction R02328.
2. dTDP-glucose <=> dTDP-4-oxo-6-deoxy-D-glucose. dTDP-glucose <=> dTDP-4-oxo-6-deoxy-D-glucose + H2O (R06513, EC 4.2.1.46). Catalysed by dTDP-glucose 4,6-dehydratase: rfbB (ACPDZI_14860).
3. dTDP-4-oxo-6-deoxy-D-glucose <=> dTDP-4-dehydro-beta-L-rhamnose (R06514, EC 5.1.3.13). Catalysed by dTDP-4-dehydrorhamnose 3,5-epimerase: rfbC (ACPDZI_14850).
4. dTDP-4-dehydro-beta-L-rhamnose <=> dTDP-L-rhamnose. dTDP-L-rhamnose + NADP+ <=> dTDP-4-dehydro-beta-L-rhamnose + NADPH + H+ (R02777, EC 1.1.1.133). Catalysed by dTDP-4-dehydrorhamnose reductase: rfbD (ACPDZI_14785).

Glycogen biosynthesis, glucose-1P => glycogen/starch (module M00854, complete in this genome):
1. D-Glucose 1-phosphate <=> UDP-glucose. Reaction R00289.
2. UDP-glucose <=> Amylose. Reaction R00292.
3. From the substrate of step 1: D-Glucose 1-phosphate <=> ADP-glucose. ATP + D-Glucose 1-phosphate <=> Diphosphate + ADP-glucose (R00948, EC 2.7.7.27). Catalysed by glucose-1-phosphate adenylyltransferase: glgC (ACPDZI_12515), glgC (ACPDZI_14130), glgC (ACPDZI_19625).
4. ADP-glucose <=> Amylose. ADP-glucose + Amylose <=> ADP + Amylose (R02421, EC 2.4.1.21). Catalysed by starch synthase: glgA (ACPDZI_19630).
5. Amylose <=> Starch (R02110, EC 2.4.1.18). Catalysed by 1,4-alpha-glucan branching enzyme: glgB (ACPDZI_18665).

Cysteine biosynthesis, serine => cysteine (module M00021, complete in this genome):
1. L-Serine <=> O-Acetyl-L-serine. L-Serine + Acetyl-CoA <=> O-Acetyl-L-serine + CoA (R00586, EC 2.3.1.30). Catalysed by serine O-acetyltransferase: cysE (ACPDZI_00235).
2. O-Acetyl-L-serine + Hydrogen sulfide <=> L-Cysteine. O-Acetyl-L-serine + Hydrogen sulfide <=> L-Cysteine + Acetate (R00897, EC 2.5.1.47). Catalysed by cysteine synthase: cysK (ACPDZI_15570).

Adenine ribonucleotide biosynthesis, IMP => ADP,ATP (module M00049, complete in this genome):
1. IMP <=> N6-(1,2-Dicarboxyethyl)-AMP. Reaction R01135.
2. N6-(1,2-Dicarboxyethyl)-AMP <=> AMP. N6-(1,2-Dicarboxyethyl)-AMP <=> Fumarate + AMP (R01083, EC 4.3.2.2). Catalysed by adenylosuccinate lyase: purB.
3. AMP => ADP. Reaction R00127 or R00333.
4. ADP <=> ATP. ATP + NDP <=> ADP + Nucleoside triphosphate (R00331, EC 2.7.4.6). Catalysed by nucleoside-diphosphate kinase: ndk.

Glutathione biosynthesis, glutamate => glutathione (module M00118, complete in this genome):
1. L-Glutamate <=> gamma-L-Glutamyl-L-cysteine. ATP + L-Glutamate + L-Cysteine <=> ADP + Orthophosphate + gamma-L-Glutamyl-L-cysteine (R00894, EC 6.3.2.2). Catalysed by glutamate---cysteine ligase: gshA (ACPDZI_03295).
2. gamma-L-Glutamyl-L-cysteine <=> Glutathione. ATP + gamma-L-Glutamyl-L-cysteine + Glycine <=> ADP + Orthophosphate + Glutathione (R00497, EC 6.3.2.3). Catalysed by glutathione synthase: gshB (ACPDZI_16050).

Proline degradation, proline => glutamate (module M00970, complete in this genome):
1. L-Proline <=> (S)-1-Pyrroline-5-carboxylate. L-Proline + Quinone <=> (S)-1-Pyrroline-5-carboxylate + Hydroquinone (R01253, EC 1.5.5.2). Catalysed by RHH-type transcriptional regulator, proline utilization regulon repressor / proline dehydrogenase / delta 1-pyrroline-5-carboxylate dehydrogenase: putA (ACPDZI_03635).
2. (S)-1-Pyrroline-5-carboxylate <=> L-Glutamate 5-semialdehyde. L-Glutamate 5-semialdehyde <=> (S)-1-Pyrroline-5-carboxylate + H2O (R03314). Non-enzymatic.
3. L-Glutamate 5-semialdehyde <=> L-Glutamate. L-Glutamate 5-semialdehyde + NADP+ + H2O <=> L-Glutamate + NADPH + H+ (R13148, EC 1.2.1.88). Catalysed by RHH-type transcriptional regulator, proline utilization regulon repressor / proline dehydrogenase / delta 1-pyrroline-5-carboxylate dehydrogenase: putA.

Reductive citrate cycle (Arnon-Buchanan cycle) (module M00173, partly present):
1. Acetyl-CoA <=> Pyruvate. Reaction R01196 (nifJ), as in the alternative to steps 1-3 of module M00307. Alternatively: Reaction R10866 (nifJ), as in the alternative to steps 1-3 of module M00307.
2. Pyruvate <=> Phosphoenolpyruvate. ATP + Pyruvate + H2O <=> AMP + Phosphoenolpyruvate + Orthophosphate (R00199, EC 2.7.9.2). Catalysed by pyruvate, water dikinase: ppsA (ACPDZI_13850).
3. Phosphoenolpyruvate <=> Oxaloacetate. Orthophosphate + Oxaloacetate <=> H2O + Phosphoenolpyruvate + CO2 (R00345, EC 4.1.1.31). Catalysed by phosphoenolpyruvate carboxylase: ppc (ACPDZI_02325).
4. Oxaloacetate <=> (S)-Malate. Reaction R00342 (mdh), as in step 6 of module M00012.
5. (S)-Malate <=> Fumarate. Reaction R01082 (fumC), as in step 7 of module M00982.
